One subsystem of Results_151006_Anaerobic_0.25_iMM904_NADcorrected_1127_FTHFLm_Rintala_Anaerobic (tlawrence3/Tasmanian-Devil), a genome-scale metabolic model of Saccharomyces cerevisiae S288C: 15 reactions.
The model file names no subsystems; reactions are grouped by the subsystem or pathway that their identifiers have in BiGG, VMH, KEGG or MetaCyc, so a group may be only a fragment of its pathway.

reaction | equation | compartment | EC | gene rule | PMID
Acetylcarnitine transport out of peroxisome | O_Acetylcarnitine [peroxisome] => O_Acetylcarnitine [cytosol] | several | - | - | -
AKG transporter  peroxisome | 2_Oxoglutarate [cytosol] <=> 2_Oxoglutarate [peroxisome] | several | - | - | -
Aspartate glutamate peroxisomal shuttle | L_Aspartate [cytosol] + L_Glutamate [peroxisome] <=> L_Aspartate [peroxisome] + L_Glutamate [cytosol] | several | - | - | -
Carnitine acetylcarnitine carrier  peroxisomal | O_Acetylcarnitine [peroxisome] + L_Carnitine [cytosol] => O_Acetylcarnitine [cytosol] + L_Carnitine [peroxisome] | several | - | - | -
Carnitine transport into peroxsiome | L_Carnitine [cytosol] => L_Carnitine [peroxisome] | several | - | - | -
Cystathione peroxisomal transport | L_Cystathionine [cytosol] <=> L_Cystathionine [peroxisome] | several | - | - | -
Glyoxylate transport  peroxisomal | Glyoxylate [cytosol] <=> Glyoxylate [peroxisome] | several | - | - | -
H2O transport  peroxisomal | H2O [cytosol] <=> H2O [peroxisome] | several | - | - | -
Homocysteine peroxisomal transport via proton symport | H [cytosol] + L_Homocysteine [cytosol] <=> H [peroxisome] + L_Homocysteine [peroxisome] | several | - | - | -
Ammonia peroxisomal transport | Ammonium [cytosol] <=> Ammonium [peroxisome] | several | - | - | -
Phosphate peroxisomal transport via proton symport | H [cytosol] + Phosphate [cytosol] <=> H [peroxisome] + Phosphate [peroxisome] | several | - | - | -
Oxidized thioredoxin peroxisomal transport via diffusion | Oxidized_thioredoxin [cytosol] <=> Oxidized_thioredoxin [peroxisome] | several | - | - | -
Reduced thioredoxin peroxisomal transport via diffusion | Reduced_thioredoxin [cytosol] <=> Reduced_thioredoxin [peroxisome] | several | - | - | -
Citratemalate antiport into peroxisome | Citrate [peroxisome] + L_Malate [cytosol] <=> Citrate [cytosol] + L_Malate [peroxisome] | several | - | - | -
Malateoxaloacetate shuttle | L_Malate [peroxisome] + Oxaloacetate [cytosol] <=> L_Malate [cytosol] + Oxaloacetate [peroxisome] | several | - | - | -

Subsystem: Transport, Peroxisomal